# Valine, leucine and isoleucine degradation - Methanococcus maripaludis S2
KEGG pathway mmp00280
Organism: Methanococcus maripaludis S2 (Prokaryotes > Archaea > Methanobacteriota > Methanococcus)
Derived from the reference map by orthology, which does not show that the pathway is active here.
Class: Metabolism > Amino acid metabolism

Reactions
L-Leucine <=> 4-Methyl-2-oxopentanoate. L-Leucine + 2-Oxoglutarate <=> 4-Methyl-2-oxopentanoate + L-Glutamate (R01090, EC 2.6.1.42). Catalysed by branched-chain amino acid aminotransferase: MMP0132.
Enzyme N6-(dihydrolipoyl)lysine => Enzyme N6-(lipoyl)lysine. Enzyme N6-(dihydrolipoyl)lysine + NAD+ <=> Enzyme N6-(lipoyl)lysine + NADH + H+ (R07618, EC 1.8.1.4). Catalysed by dihydrolipoyl dehydrogenase: MMP1332.
4-Methyl-2-oxopentanoate => 3-Methylbutanoyl-CoA. 4-Methyl-2-oxopentanoate + CoA + 2 Oxidized ferredoxin <=> 3-Methylbutanoyl-CoA + CO2 + 2 Reduced ferredoxin + H+ (R08566, EC 1.2.7.7). Catalysed by 2-oxoisovalerate ferredoxin oxidoreductase alpha subunit: vorB (MMP1272); 2-oxoisovalerate ferredoxin oxidoreductase beta subunit: vorA (MMP1271); 2-oxoisovalerate ferredoxin oxidoreductase delta subunit: vorC (MMP1273).
Acetyl-CoA <=> Acetoacetyl-CoA. 2 Acetyl-CoA <=> CoA + Acetoacetyl-CoA (R00238, EC 2.3.1.9). Catalysed by acetyl-CoA C-acetyltransferase: MMP1212.
Acetyl-CoA + Acetoacetyl-CoA => (S)-3-Hydroxy-3-methylglutaryl-CoA. (S)-3-Hydroxy-3-methylglutaryl-CoA + CoA <=> Acetyl-CoA + H2O + Acetoacetyl-CoA (R01978, EC 2.3.3.10). Catalysed by hydroxymethylglutaryl-CoA synthase: unnamed protein product (MMP1211).
L-Valine <=> 3-Methyl-2-oxobutanoic acid. L-Valine + 2-Oxoglutarate <=> 3-Methyl-2-oxobutanoic acid + L-Glutamate (R01214, EC 2.6.1.42). Catalysed by branched-chain amino acid aminotransferase: MMP0132.
3-Methyl-2-oxobutanoic acid => 2-Methylpropanoyl-CoA. 3-Methyl-2-oxobutanoic acid + CoA + 2 Oxidized ferredoxin <=> 2-Methylpropanoyl-CoA + CO2 + 2 Reduced ferredoxin + H+ (R07160, EC 1.2.7.7). Catalysed by 2-oxoisovalerate ferredoxin oxidoreductase alpha subunit: vorB; 2-oxoisovalerate ferredoxin oxidoreductase beta subunit: vorA; 2-oxoisovalerate ferredoxin oxidoreductase delta subunit: vorC.
(S)-3-Methyl-2-oxopentanoic acid => (S)-2-Methylbutanoyl-CoA. (S)-3-Methyl-2-oxopentanoic acid + CoA + 2 Oxidized ferredoxin <=> (S)-2-Methylbutanoyl-CoA + CO2 + 2 Reduced ferredoxin + H+ (R08567, EC 1.2.7.7). Catalysed by 2-oxoisovalerate ferredoxin oxidoreductase alpha subunit: vorB; 2-oxoisovalerate ferredoxin oxidoreductase beta subunit: vorA; 2-oxoisovalerate ferredoxin oxidoreductase delta subunit: vorC.
L-Isoleucine <=> (S)-3-Methyl-2-oxopentanoic acid. L-Isoleucine + 2-Oxoglutarate <=> (S)-3-Methyl-2-oxopentanoic acid + L-Glutamate (R02199, EC 2.6.1.42). Catalysed by branched-chain amino acid aminotransferase: MMP0132.
